One subsystem of Lactobacillus casei subsp. casei ATCC 393 (Tjmoutinho/Lactobacillus), a genome-scale metabolic model of Lacticaseibacillus casei DSM 20011 = JCM 1134 = ATCC 393: 4 reactions and 2 genes.
The model file names no subsystems; reactions are grouped by the subsystem or pathway that their identifiers have in BiGG, VMH, KEGG or MetaCyc, so a group may be only a fragment of its pathway.

1. 5,6,7,8-tetrahydrobiopterin:NAD+ oxidoreductase, EC 1.5.1.34, 1.6.99.7
   NADH + H+ + Dihydrobiopterin <-> NAD + Tetrahydrobiopterin  (cytosol)
   Genes: 219334_._4_._peg_._1331

2. 5,6,7,8-tetrahydrobiopterin:NADP+ oxidoreductase, EC 1.5.1.34
   NADPH + H+ + Dihydrobiopterin <-> NADP + Tetrahydrobiopterin  (cytosol)
   Genes: 219334_._4_._peg_._1331

3. 7,8-dihydropteroate:L-glutamate ligase (ADP-forming), EC 6.3.2.12, 6.3.2.17
   ATP + L-Glutamate + Dihydropteroate -> ADP + Phosphate + H+ + Dihydrofolate  (cytosol)
   Genes: 219334_._4_._peg_._1151 and 219334_._4_._peg_._1151

4. Tetrahydrofolate:L-glutamate gamma-ligase (ADP-forming), EC 6.3.2.17
   ATP + L-Glutamate + Tetrahydrofolate -> ADP + Phosphate + H+ + THF-L-glutamate  (cytosol)
   Genes: 219334_._4_._peg_._1151 and 219334_._4_._peg_._1151

Genes: 219334_._4_._peg_._1331, 219334_._4_._peg_._1151

Subsystem: Folate biosynthesis